147206.0 (lanl/friendlyNets): Reactions with no subsystem (part 2 of 2)
Organism: Collinsella stercoris
202 reactions and 164 genes.

102. anhydrous-N-Acetylmuramyl-tetrapeptide amidase (rxn08124_c0)
   H2O + 1,6-anhydrous-N-Acetylmuramyl-tetrapeptide <=> L-alanine-D-glutamate-meso-2,6-diaminoheptanedioate-D-alanine + 1,6-anhydrous-N-Acetylmuramate  (cytosol)
   Genes: NQ498_RS02460

103. N-Acetyl-D-glucosamine(anhydrous)N-Acetylmuramyl-tetrapeptide amidase (rxn08076_c0)
   H2O + N-Acetyl-D-glucosamine(anhydrous)N-Acetylmuramyl-tetrapeptide <=> L-alanine-D-glutamate-meso-2,6-diaminoheptanedioate-D-alanine + N-Acetyl-D-glucosamine(anhydrous)N-Acetylmuramic acid  (cytosol)
   Genes: NQ498_RS02460

104. N-Acetyl-D-glucosamine(anhydrous)N-Acetylmuramyl-tripeptide amidase (rxn08073_c0)
   N-Acetyl-D-glucosamine(anhydrous)N-Acetylmuramyl-tripeptide + H2O <=> L-alanine-D-glutamate-meso-2,6-diaminoheptanedioate + N-Acetyl-D-glucosamine(anhydrous)N-Acetylmuramic acid  (cytosol)
   Genes: NQ498_RS02460

105. anhydrous-N-Acetylmuramyl-tripeptide amidase (rxn08123_c0)
   1,6-anhydrous-N-Acetylmuramyl-tripeptide + H2O <=> L-alanine-D-glutamate-meso-2,6-diaminoheptanedioate + 1,6-anhydrous-N-Acetylmuramate  (cytosol)
   Genes: NQ498_RS02460

106. 1,6-anhydrous-N-Acetylmuramate kinase (rxn08136_c0)
   1,6-anhydrous-N-Acetylmuramate + H2O + ATP => MurNAc 6-phosphate + ADP  (cytosol)
   Genes: anmK

107. lactate oxidation (rxn08792_c0), EC 1.1.2.3
   L-Lactate + Ubiquinone-8 => Ubiquinol-8 + Pyruvate  (cytosol)
   Genes: NQ498_RS08015 or NQ498_RS04310

108. UTP:pyruvate 2-O-phosphotransferase (rxn00460_c0), EC 2.7.1.40
   UTP + Pyruvate => UDP + Phosphoenolpyruvate + H+  (cytosol)
   Genes: WP_227917698.1

109. pyruvate ferredoxin oxidoreductase (rxn05938_c0), EC 1.2.7.1
   Reducedferredoxin + CO2 + Acetyl-CoA + H+ <=> Oxidizedferredoxin + CoA + Pyruvate  (cytosol)
   Genes: nifJ

110. CTP:pyruvate 2-O-phosphotransferase (rxn00411_c0), EC 2.7.1.40
   Pyruvate + CTP => Phosphoenolpyruvate + H+ + CDP  (cytosol)
   Genes: WP_227917698.1

111. 3-(indol-3-yl)pyruvate:ferredoxin oxidoreductase (decarboxylating,CoA-indole-acetylating) (rxn07193_c0), EC 1.2.7.8
   Indolepyruvate + CoA + Oxidizedferredoxin <=> S-2-(Indol-3-yl)acetyl-CoA + CO2 + Reducedferredoxin  (cytosol)
   Genes: NQ498_RS01290

112. isopentadecanoyl-Diacylglycerol kinase (rxn10256_c0), EC 2.7.1.107
   1,2-Diisopentadecanoyl-sn-glycerol + ATP <=> 1,2-diisopentadecanoyl-sn-glycerol 3-phosphate + ADP  (cytosol)
   Genes: NQ498_RS09470

113. isopentadecanoyl-phosphatidate cytidylyltransferase (rxn10223_c0), EC 2.7.7.41
   CTP + 1,2-diisopentadecanoyl-sn-glycerol 3-phosphate => PPi + H+ + CDP-1,2-diisopentadecanoylglycerol  (cytosol)
   Genes: NQ498_RS08740

114. anteisopentadecanoyl-lipoteichoic acid synthesis (n=24), linked, N-acetylglucosamine substituted (rxn10314_c0), EC 2.7.8.-
   Anteisopentadecanoyllipoteichoic acid (n=24), linked, unsubstituted + 24 UDP-N-acetylglucosamine <=> Anteisopentadecanoyllipoteichoic acid (n=24), linked, N-acetyl-D-glucosamine + 24 UDP  (cytosol)
   Genes: WP_006721613.1

115. diacylglycerol kinase (n-C18:1) (rxn08300_c0), EC 2.7.1.107
   1,2-Diacyl-sn-glycerol dioctadec-11-enoyl + ATP <=> 1,2-dioctadec-11-enoyl-sn-glycerol 3-phosphate + ADP  (cytosol)
   Genes: NQ498_RS09470

116. CDP-diacylglycerol synthetase (n-C18:1) (rxn08312_c0), EC 2.7.7.41
   CTP + 1,2-dioctadec-11-enoyl-sn-glycerol 3-phosphate => PPi + H+ + CDP-1,2-dioctadec-11-enoylglycerol  (cytosol)
   Genes: NQ498_RS08740

117. diacylglycerol kinase (n-C16:0) (rxn08297_c0), EC 2.7.1.107
   1,2-Diacyl-sn-glycerol dihexadecanoyl + ATP => 1,2-dihexadecanoyl-sn-glycerol 3-phosphate + ADP  (cytosol)
   Genes: NQ498_RS09470

118. CDP-diacylglycerol synthetase (n-C16:0) (rxn08309_c0), EC 2.7.7.41
   CTP + 1,2-dihexadecanoyl-sn-glycerol 3-phosphate => PPi + H+ + CDP-1,2-dihexadecanoylglycerol  (cytosol)
   Genes: NQ498_RS08740

119. Undecaprenyl-diphospho-N-acetylmuramoyl-(N-acetylglucosamine)- (rxn03406_c0), EC 6.3.1.2
   Undecaprenyl-diphospho-N-acetylmuramoyl-(N-acetylglucosamine)-L-alanyl-D-glutamyl-L-lysyl-D-alanyl-D-alanine + ATP + NH3 => Undecaprenyl-diphospho-N-acetylmuramoyl-(N-acetylglucosamine)-L-alanyl-D-glutaminyl-L-lysyl-D-alanyl-D-alanine + ADP + Phosphate + H+  (cytosol)
   Genes: NQ498_RS04740

120. guanylate kinase (GMP:dATP) (rxn09562_c0)
   dATP + H+ + GMP <=> dADP + GDP  (cytosol)
   Genes: gmk

121. RNA transcription (rxn13784_c0)
   => RNA transcription  (cytosol)
   Genes: (rpoB or NQ498_RS06685) and rnpA and rnc and rpoD and NQ498_RS07025 and (rpoB or NQ498_RS06685) and nusA

122. murein D,D-carboxypeptidase (murein5p4p) (periplasm) (rxn08893_c0), EC 3.4.16.4
   two linked disacharide pentapeptide and tetrapeptide murein units (uncrosslinked, middle of chain) + H2O <=> D-Alanine + two linked disacharide tetrapeptide murein units (uncrosslinked, middle of chain)  (cytosol)
   Genes: NQ498_RS04230

123. myristoyl-lipoteichoic acid synthesis (n=24), unlinked, D-alanine substituted (rxn10317_c0)
   24 D-Alanine + Myristoyllipoteichoic acid (n=24), linked, unsubstituted + 24 ATP => Myristoyllipoteichoic acid (n=24), linked, D-alanine substituted + 24 PPi + 24 AMP + 50 H+  (cytosol)
   Genes: NQ498_RS06765

124. isopentadecanoyl-lipoteichoic acid synthesis (n=24), unlinked, D-alanine substituted (rxn10322_c0)
   Isopentadecanoyllipoteichoic acid (n=24), linked, unsubstituted + 24 ATP + 24 D-Alanine => Isopentadecanoyllipoteichoic acid (n=24), linked, D-alanine substituted + 24 PPi + 24 AMP + 48 H+  (cytosol)
   Genes: NQ498_RS06765

125. isotetradecanoyl-lipoteichoic acid synthesis (n=24), unlinked, D-alanine substituted (rxn10321_c0)
   Isotetradecanoyllipoteichoic acid (n=24), linked, unsubstituted + 24 ATP + 24 D-Alanine => Isotetradecanoyllipoteichoic acid (n=24), linked, D-alanine substituted + 24 PPi + 24 AMP + 48 H+  (cytosol)
   Genes: NQ498_RS06765

126. palmitoyl-lipoteichoic acid synthesis (n=24), unlinked, D-alanine substituted (rxn10316_c0)
   24 ATP + 24 D-Alanine + Palmitoyllipoteichoic acid (n=24), linked, unsubstituted => Palmitoyllipoteichoic acid (n=24), linked, D-alanine substituted + 24 PPi + 24 AMP + 48 H+  (cytosol)
   Genes: NQ498_RS06765

127. isohexadecanoyl-lipoteichoic acid synthesis (n=24), unlinked, D-alanine substituted (rxn10324_c0)
   Isohexadecanoyllipoteichoic acid (n=24), linked, unsubstituted + 24 ATP + 24 D-Alanine => Isohexadecanoyllipoteichoic acid (n=24), linked, D-alanine substituted + 24 PPi + 24 AMP + 48 H+  (cytosol)
   Genes: NQ498_RS06765

128. anteisopentadecanoyl-lipoteichoic acid synthesis (n=24), unlinked, D-alanine substituted (rxn10323_c0)
   24 ATP + 24 D-Alanine + Anteisopentadecanoyllipoteichoic acid (n=24), linked, unsubstituted => Anteisopentadecanoyllipoteichoic acid (n=24), linked, D-alanine substituted + 24 PPi + 24 AMP + 47 H+  (cytosol)
   Genes: NQ498_RS06765

129. D-alanine-poly(phosphoribitol) ligase (rxn10191_c0), EC 6.1.1.13
   45 ATP + 45 D-Alanine + Prenol-45n teichoic acid => Prenol-45n teichoic acid-alanine substituted + 45 PPi + 45 AMP + 90 H+  (cytosol)
   Genes: dltB and NQ498_RS06765 and dltA

130. isoheptadecanoyl-lipoteichoic acid synthesis (n=24), unlinked, D-alanine substituted (rxn10319_c0)
   Isoheptadecanoyllipoteichoic acid (n=24), linked, unsubstituted + 24 ATP + 24 D-Alanine => Isoheptadecanoyllipoteichoic acid (n=24), linked, D-alanine substituted + 24 PPi + 24 AMP + 48 H+  (cytosol)
   Genes: NQ498_RS06765

131. murein D,D-carboxypeptidase (murein5px4p) (periplasm) (rxn08890_c0), EC 3.4.16.4
   two disacharide linked murein units, pentapeptide crosslinked tetrapeptide (A2pm->D-ala) (middle of chain) + H2O <=> D-Alanine + two disacharide linked murein units, tetrapeptide corsslinked tetrapeptide (A2pm->D-ala) (middle of chain)  (cytosol)
   Genes: NQ498_RS04230

132. anteisoheptadecanoyl-lipoteichoic acid synthesis (n=24), unlinked, D-alanine substituted (rxn10320_c0)
   Anteisoheptadecanoyllipoteichoic acid (n=24), linked, unsubstituted + 24 ATP + 24 D-Alanine => Anteisoheptadecanoyllipoteichoic acid (n=24), linked, D-alanine substituted + 24 PPi + 24 AMP + 48 H+  (cytosol)
   Genes: NQ498_RS06765

133. stearoyl-lipoteichoic acid synthesis (n=24), unlinked, D-alanine substituted (rxn10318_c0)
   24 ATP + 24 D-Alanine + Stearoyllipoteichoic acid (n=24), linked, unsubstituted => Stearoyllipoteichoic acid (n=24), linked, D-alanine substituted + 24 PPi + 24 AMP + 48 H+  (cytosol)
   Genes: NQ498_RS06765

134. murein D,D-endopeptidase (murein4px4p) (periplasm) (rxn08895_c0)
   two disacharide linked murein units, tetrapeptide corsslinked tetrapeptide (A2pm->D-ala) (middle of chain) + H2O <=> two linked disacharide tetrapeptide murein units (uncrosslinked, middle of chain)  (cytosol)
   Genes: NQ498_RS04230

135. aminopeptidase (rxn12643_c0), EC 3.4.13.18
   Ala-Leu + H2O => L-Alanine + L-Leucine  (cytosol)
   Genes: map or NQ498_RS09570

136. Protein biosynthesis (rxn13782_c0)
   => Protein biosynthesis  (cytosol)
   Genes: rplL or tilS or rplK or (hisS and lysS and metG and glyS and rpsR and cysS and rplJ and rplB and rpmA and rpmD and rplR and rpsB and NQ498_RS06950 and rplT and thrS and rpsM and rpsI and aspS and rplP and rpmF and rpmI and rpsS and rpsJ and gatA and rplM and rplC and NQ498_RS09990 and tyrS and argS and rplN and gatB and rpmH and rplI and trpS and rplW and gatC and rplE and WP_222859755.1 and rplO and rplS and rplD and leuS and rpmG and alaS and rpsC and fmt and rpsT and rpsQ and rpsP and rplA and rplF and NQ498_RS08445 and asnS and rpsH and (rpsF or NQ498_RS06445) and rpmJ and rpsG and pheT and rpsO and rpsE and rplQ and rpsD and gltX and rpmE and rpmB and rpsL and WP_227917917.1 and rpsK and rplV and serS and rpmC and rplU and rplX)

137. polyphosphate kinase (rxn09176_c0), EC 2.7.4.1
   ATP + Phosphate <=> ADP + PPi  (cytosol)
   Genes: ppk1

138. dTDP-6-deoxy-L-mannose:NADP+ 4-oxidoreductase (rxn03269_c0), EC 1.1.1.133
   GDP-L-rhamnose + NADP <=> GDP-4-oxo-L-rhamnose + NADPH + H+  (cytosol)
   Genes: NQ498_RS09235 or NQ498_RS09415

139. isohexadecanoyl-Diacylglycerol kinase (rxn10258_c0), EC 2.7.1.107
   1,2-Diisohexadecanoyl-sn-glycerol + ATP => ADP + 1,2-diisohexadecanoyl-sn-glycerol 3-phosphate  (cytosol)
   Genes: NQ498_RS09470

140. isohexadecanoyl-phosphatidate cytidylyltransferase (rxn10225_c0), EC 2.7.7.41
   1,2-diisohexadecanoyl-sn-glycerol 3-phosphate + CTP => CDP-1,2-diisohexadecanoylglycerol + PPi + H+  (cytosol)
   Genes: NQ498_RS08740

141. Lysophospholipase L2 (2-acylglycerophosphoglycerol, n-C14:1) (rxn08847_c0), EC 3.1.1.5
   2-Acyl-sn-glycero-3-phosphoglycerol tetradec-7-enoyl + H2O => H+ + Glycerophosphoglycerol + tetradecenoate  (cytosol)
   Genes: NQ498_RS10115

142. diacylglycerol kinase (n-C18:0) (rxn08299_c0), EC 2.7.1.107
   1,2-Diacyl-sn-glycerol dioctadecanoyl + ATP => ADP + 1,2-dioctadecanoyl-sn-glycerol 3-phosphate  (cytosol)
   Genes: NQ498_RS09470

143. CDP-diacylglycerol synthetase (n-C18:0) (rxn08311_c0), EC 2.7.7.41
   1,2-dioctadecanoyl-sn-glycerol 3-phosphate + CTP => CDP-1,2-dioctadecanoylglycerol + PPi + H+  (cytosol)
   Genes: NQ498_RS08740

144. Phosphatidylserine syntase (n-C18:0) (rxn09210_c0), EC 2.7.8.8
   L-Serine + CDP-1,2-dioctadecanoylglycerol => CMP + 2 H+ + phosphatidylserine dioctadecanoyl  (cytosol)

145. Phosphatidylserine decarboxylase (n-C18:0) (rxn09202_c0), EC 4.1.1.65
   phosphatidylserine dioctadecanoyl + 2 H+ => CO2 + phosphatidylethanolamine dioctadecanoyl  (cytosol)

146. 3-Phospho-D-glyceroyl phosphate phosphohydrolase (rxn01103_c0), EC 3.6.1.7
   H2O + 1,3-Bisphospho-D-glycerate => Phosphate + H+ + 3-Phosphoglycerate  (cytosol)
   Genes: NQ498_RS02835 or NQ498_RS07865

147. ATP:D-fructose 6-phosphotransferase (rxn00547_c0), EC 2.7.1.1, 2.7.1.4
   D-Fructose + ATP => ADP + H+ + D-fructose-6-phosphate  (cytosol)
   Genes: NQ498_RS01260 or NQ498_RS01430

148. D-mannose-6-phosphate aldose-ketose-isomerase (rxn00559_c0), EC 5.3.1.8
   D-mannose-6-phosphate <=> D-fructose-6-phosphate  (cytosol)
   Genes: NQ498_RS01420

149. D-glucose-6-phosphate aldose-ketose-isomerase (rxn00558_c0), EC 5.3.1.9
   D-glucose-6-phosphate <=> D-fructose-6-phosphate  (cytosol)
   Genes: pgi

150. Arbutin 6-phosphate glucohydrolase (rxn08025_c0), EC 3.2.1.86
   H2O + Arbutin-6P <=> D-glucose-6-phosphate + Quinol  (cytosol)
   Genes: NQ498_RS07440 or NQ498_RS07305 or NQ498_RS01535 or NQ498_RS01560 or NQ498_RS08120 or NQ498_RS03020 or NQ498_RS04905 or WP_040361340.1 or NQ498_RS01520 or NQ498_RS01555 or NQ498_RS00745 or WP_006719771.1

151. 1-octadec-7-enoyl-sn-glycerol 3-phosphate O-acyltransferase (n-C18:1) (rxn08089_c0), EC 2.3.1.51
   Octadecenoyl-ACP + H+ + 1-octadec-11-enoyl-sn-glycerol 3-phosphate => ACP + 1,2-dioctadec-11-enoyl-sn-glycerol 3-phosphate  (cytosol)
   Genes: NQ498_RS08660

152. 6-phospho-beta-glucosidase (rxn09992_c0)
   H2O + Salicin-6P => D-glucose-6-phosphate + Saligenin  (cytosol)
   Genes: NQ498_RS07440 or NQ498_RS07305 or NQ498_RS01535 or NQ498_RS01560 or NQ498_RS08120 or NQ498_RS03020 or NQ498_RS04905 or WP_040361340.1 or NQ498_RS01520 or NQ498_RS01555 or NQ498_RS00745 or WP_006719771.1

153. isoheptadecanoyl-Diacylglycerol kinase (rxn10253_c0), EC 2.7.1.107
   1,2-Diisoheptadecanoyl-sn-glycerol + ATP <=> 1,2-diisoheptadecanoyl-sn-glycerol 3-phosphate + ADP  (cytosol)
   Genes: NQ498_RS09470

154. isoheptadecanoyl-phosphatidate cytidylyltransferase (rxn10220_c0), EC 2.7.7.41
   CTP + 1,2-diisoheptadecanoyl-sn-glycerol 3-phosphate => PPi + H+ + CDP-1,2-diisoheptadecanoylglycerol  (cytosol)
   Genes: NQ498_RS08740

155. isopentadecanoyl-lipoteichoic acid synthesis (n=24), linked, N-acetylglucosamine substituted (rxn10313_c0), EC 2.7.8.-
   24 UDP-N-acetylglucosamine + Isopentadecanoyllipoteichoic acid (n=24), linked, unsubstituted <=> Isopentadecanoyllipoteichoic acid (n=24), linked, N-acetyl-D-glucosamine + 24 UDP  (cytosol)
   Genes: WP_006721613.1

156. anteisopentadecanoyl-Diacylglycerol kinase (rxn10257_c0), EC 2.7.1.107
   1,2-Dianteisopentadecanoyl-sn-glycerol + ATP <=> ADP + 1,2-dianteisopentadecanoyl-sn-glycerol 3-phosphate  (cytosol)
   Genes: NQ498_RS09470

157. anteisopentadecanoyl-phosphatidate cytidylyltransferase (rxn10224_c0), EC 2.7.7.41
   1,2-dianteisopentadecanoyl-sn-glycerol 3-phosphate + CTP => PPi + H+ + CDP-1,2-dianteisopentadecanoylglycerol  (cytosol)
   Genes: NQ498_RS08740

158. Lysophospholipase L2 (2-acylglycerophosphoethanolamine, n-C14:1) (rxn08840_c0), EC 3.1.1.5
   2-Acyl-sn-glycero-3-phosphoethanolamine tetradec-7-enoyl + H2O => H+ + Glycerophosphoethanolamine + tetradecenoate  (cytosol)
   Genes: NQ498_RS10115

159. PPTT (rxn03892_c0), EC 2.5.1.-, 2.5.1.33
   Isopentenyldiphosphate + pendp => PPi + H+ + all-trans-Hexaprenyl diphosphate  (cytosol)
   Genes: NQ498_RS02765

160. trans-hexaprenyltranstransferase (rxn03891_c0), EC 2.5.1.-, 2.5.1.30
   Isopentenyldiphosphate + all-trans-Hexaprenyl diphosphate => all-trans-Heptaprenyl diphosphate + PPi + H+  (cytosol)
   Genes: NQ498_RS02765

161. rxn12008 (rxn12008_c0), EC 2.5.1.-
   Isopentenyldiphosphate + all-trans-Heptaprenyl diphosphate => Farnesylfarnesylgeraniol + PPi + H+  (cytosol)

162. Glycerone phosphate phosphohydrolase (alkaline optimum) (rxn00743_c0), EC 3.1.3.1, 3.1.3.2
   H2O + Glycerone-phosphate => Phosphate + Glycerone  (cytosol)
   Genes: NQ498_RS02500

163. Lysophospholipase L1 (2-acylglycerophosphoethanolamine, n-C18:0) (periplasm) (rxn08808_c0), EC 3.1.1.5
   H2O + H+ + L-2-Lysophosphatidylethanolamine => Glycerophosphoethanolamine + ocdca  (cytosol)
   Genes: NQ498_RS10115

164. isohexadecanoyl-lipoteichoic acid synthesis (n=24), linked, N-acetylglucosamine substituted (rxn10315_c0), EC 2.7.8.-
   24 UDP-N-acetylglucosamine + Isohexadecanoyllipoteichoic acid (n=24), linked, unsubstituted <=> Isohexadecanoyllipoteichoic acid (n=24), linked, N-acetyl-D-glucosamine + 24 UDP  (cytosol)
   Genes: WP_006721613.1

165. Lysophospholipase L2 (2-acylglycerophosphotidate, n-C14:1) (rxn08819_c0), EC 3.1.1.5
   2-tetradec-7-enoyl-sn-glycerol 3-phosphate + H2O => 2 H+ + Glycerol-3-phosphate + tetradecenoate  (cytosol)
   Genes: NQ498_RS10115

166. murein D,D-endopeptidase (murein4px4px4p) (periplasm) (rxn08898_c0)
   three disacharide linked murein units (tetrapeptide crosslinked tetrapeptide (A2pm->D-ala) & tetrapeptide corsslinked tetrapeptide (A2pm->D-ala)) (middle of chain) + H2O <=> three disacharide linked murein units (tetrapeptide crosslinked tetrapeptide (A2pm->D-ala), one uncrosslinked tetrapaptide) (middle of chain)  (cytosol)
   Genes: NQ498_RS04230

167. diacylglycerol kinase (n-C12:0) (rxn08294_c0), EC 2.7.1.107
   1,2-Diacyl-sn-glycerol didodecanoyl + ATP => ADP + 1,2-didodecanoyl-sn-glycerol 3-phosphate  (cytosol)
   Genes: NQ498_RS09470

168. CDP-diacylglycerol synthetase (n-C12:0) (rxn08306_c0), EC 2.7.7.41
   1,2-didodecanoyl-sn-glycerol 3-phosphate + CTP => CDP-1,2-didodecanoylglycerol + PPi + H+  (cytosol)
   Genes: NQ498_RS08740

169. 6-phospho-beta-D-glucosyl-(1->4)-D-glucose 6-phosphoglucohydrolase (rxn00608_c0), EC 3.2.1.86
   cellobiose 6-phoshate + H2O => D-Glucose + D-glucose-6-phosphate  (cytosol)
   Genes: NQ498_RS07440 or NQ498_RS07305 or NQ498_RS01535 or NQ498_RS01560 or NQ498_RS08120 or NQ498_RS03020 or NQ498_RS04905 or WP_040361340.1 or NQ498_RS01520 or NQ498_RS01555 or NQ498_RS00745 or WP_006719771.1

170. Undecaprenyl-diphospho-N-acetylmuramoyl-(N-acetylglucosamine)- (rxn03409_c0), EC 6.3.1.2
   ATP + NH3 + Undecaprenyl-diphospho-N-acetylmuramoyl--N-acetylglucosamine-L-ala-D-glu-meso-2-6-diaminopimeloyl-D-ala-D-ala => Undecaprenyl-diphospho-N-acetylmuramoyl-(N-acetylglucosamine)-L-alanyl-D-glutaminyl-meso-2,6-diaminopimeloyl-D-alanyl-D-alanine + ADP + Phosphate + H+  (cytosol)
   Genes: NQ498_RS04740

171. myristoyl-lipoteichoic acid synthesis (n=24), linked, N-acetylglucosamine substituted (rxn10308_c0), EC 2.7.8.-
   24 UDP-N-acetylglucosamine + Myristoyllipoteichoic acid (n=24), linked, unsubstituted <=> Myristoyllipoteichoic acid (n=24), linked, N-acetyl-D-glucosamine + 24 UDP  (cytosol)
   Genes: WP_006721613.1

172. Cystathionine L-homocysteine-lyase (deaminating) (rxn00950_c0), EC 4.4.1.8
   Cystathionine + H2O => NH3 + Pyruvate + Homocysteine  (cytosol)
   Genes: NQ498_RS02200

173. 4-amino-2-methyl-5-phosphomethylpyrimidine synthetase (rxn08131_c0)
   H2O + NAD + AIR <=> NADH + 2 Formate + 4 H+ + 4-Amino-5-phosphomethyl-2-methylpyrimidine  (cytosol)
   Genes: thiC

174. isotetradecanoyl-Diacylglycerol kinase (rxn10255_c0), EC 2.7.1.107
   1,2-Diisotetradecanoyl-sn-glycerol + ATP <=> ADP + 1,2-diisotetradecanoyl-sn-glycerol 3-phosphate  (cytosol)
   Genes: NQ498_RS09470

175. isotetradecanoyl-phosphatidate cytidylyltransferase (rxn10222_c0), EC 2.7.7.41
   1,2-diisotetradecanoyl-sn-glycerol 3-phosphate + CTP => CDP-1,2-diisotetradecanoylglycerol + PPi + H+  (cytosol)
   Genes: NQ498_RS08740

176. isotetradecanoyl-lipoteichoic acid synthesis (n=24), linked, N-acetylglucosamine substituted (rxn10312_c0), EC 2.7.8.-
   24 UDP-N-acetylglucosamine + Isotetradecanoyllipoteichoic acid (n=24), linked, unsubstituted <=> Isotetradecanoyllipoteichoic acid (n=24), linked, N-acetyl-D-glucosamine + 24 UDP  (cytosol)
   Genes: WP_006721613.1

177. polyphosphate kinase (rxn00104_c0), EC 2.7.4.1
   ATP + PPi + H+ <=> ADP + Triphosphate  (cytosol)
   Genes: ppk1

178. adenylate kinase (Inorganic triphosphate) (rxn10052_c0)
   AMP + Triphosphate <=> ADP + PPi  (cytosol)
   Genes: NQ498_RS06990

179. Nucleoside triphosphate pyrophosphorylase (dttp) (rxn09014_c0), EC 3.6.1.-
   H2O + TTP => PPi + 2 H+ + dTMP  (cytosol)
   Genes: mazG

180. diacylglycerol kinase (n-C14:0) (rxn08295_c0), EC 2.7.1.107
   1,2-Diacyl-sn-glycerol ditetradecanoyl + ATP => ADP + 1,2-ditetradecanoyl-sn-glycerol 3-phosphate  (cytosol)
   Genes: NQ498_RS09470

181. diacylglycerol kinase (n-C16:1) (rxn08298_c0), EC 2.7.1.107
   1,2-Diacyl-sn-glycerol dihexadec-9-enoyl + ATP => ADP + 1,2-dihexadec-9-enoyl-sn-glycerol 3-phosphate  (cytosol)
   Genes: NQ498_RS09470

182. CDP-diacylglycerol synthetase (n-C16:1) (rxn08310_c0), EC 2.7.7.41
   1,2-dihexadec-9-enoyl-sn-glycerol 3-phosphate + CTP => CDP-1,2-dihexadec-9-enoylglycerol + PPi + H+  (cytosol)
   Genes: NQ498_RS08740

183. rxn04132 (rxn04132_c0)
   5-Hydroxyisourate + H2O => CO2 + H+ + (R)-Allantoin  (cytosol)

184. rxn04133 (rxn04133_c0)
   H2O + 5-Hydroxyisourate => Allantoin + CO2 + H+  (cytosol)

185. RXN-13329 (rxn23589_c0)
   Glyoxalate + NH3 => Iminoglycine + H2O  (cytosol)

186. O-Succinylbenzoyl-CoA 1,4-dihydroxy-2-naphthoate-lyase (rxn02898_c0), EC 4.1.3.36
   Succinylbenzoyl-CoA => CoA + 1-4-Dihydroxy-2-naphthoate  (cytosol)

187. TECA4S (rxn10197_c0)
   30 UDP-N-acetyl-D-galactosamine + H2O + 30 UDP-glucose => 30 UDP + 30 H+ + 30 UMP + tcam  (cytosol)

188. NCAIR synthetase and NCAIR mutase (rxn05229_c0)
   ATP + H2CO3 + AIR => ADP + Phosphate + H+ + 5'-Phosphoribosyl-4-carboxy-5-aminoimidazole  (cytosol)

189. Hydrogen sulfide oxidation (rxn08688_c0)
   2 O2 + H2S => Sulfate + H+  (cytosol)

190. stearoyl-UDP-glucosyltransferase (monoglucosyl) (rxn10282_c0)
   UDP-glucose + 1,2-Diacyl-sn-glycerol dioctadecanoyl => Monoglucosyl-1,2 distearoylglycerol + UDP  (cytosol)

191. stearoyl-UDP-glucosyltransferase (diglucosyl) (rxn10273_c0)
   UDP-glucose + Monoglucosyl-1,2 distearoylglycerol => UDP + Diglucosyl-1,2 distearoylglycerol  (cytosol)

192. stearoyl-lipoteichoic acid synthesis (n=24), linked, unsubstituted (rxn10291_c0), EC 2.7.8.12
   Diglucosyl-1,2 distearoylglycerol + 24 CDPglycerol => 24 CMP + 24 H+ + Stearoyllipoteichoic acid (n=24), linked, unsubstituted  (cytosol)

193. stearoyl-lipoteichoic acid synthesis (n=24), linked, N-acetylglucosamine substituted (rxn10309_c0), EC 2.7.8.-
   Stearoyllipoteichoic acid (n=24), linked, unsubstituted + 24 UDP-N-acetylglucosamine <=> Stearoyllipoteichoic acid (n=24), linked, N-acetyl-D-glucosamine + 24 UDP  (cytosol)
   Genes: WP_006721613.1

194. stearoyl-lipoteichoic acid synthesis (n=24), linked, glucose substituted (rxn10300_c0), EC 2.4.1.52
   24 UDP-glucose + Stearoyllipoteichoic acid (n=24), linked, unsubstituted => 24 UDP + Stearoyllipoteichoic acid (n=24), linked, glucose substituted  (cytosol)

195. fumarate reductase (rxn08528_c0), EC 1.3.99.1
   Fumarate + 2-Demethylmenaquinol 8 => Succinate + 2-Demethylmenaquinone 8  (cytosol)

196. S-adenosylmethione:2-demethylmenaquinone methyltransferase (rxn10094_c0)
   S-Adenosyl-L-methionine + 2-Demethylmenaquinone 8 => S-Adenosyl-homocysteine + H+ + Menaquinone 8  (cytosol)

197. L-Lactate dehydrogenase (menaquinone) (rxn08793_c0), EC 1.1.2.3
   Menaquinone 8 + L-Lactate => Menaquinol 8 + Pyruvate  (cytosol)
   Genes: NQ498_RS08015 or NQ498_RS04310

198. Adenosine 3',5'-bisphosphate 3'-phosphohydrolase (rxn00137_c0), EC 3.1.3.7
   H2O + Adenosine 3-5-bisphosphate => Phosphate + AMP  (cytosol)

199. CDP-glycerol:poly(glycerophosphate) glycerophosphotransferase (rxn10192_c0), EC 2.7.8.12
   45 CDPglycerol + N-Acetyl-beta-D-mannosaminyl-1,4-N-acetyl-D- glucosaminyldiphosphoundecaprenol => 45 CMP + 45 H+ + Prenol-45n teichoic acid  (cytosol)

200. Poly(glycerol-phosphate) alpha-glucosyltransferase (rxn10193_c0), EC 2.4.1.52
   45 UDP-glucose + Prenol-45n teichoic acid => 45 UDP + Prenol-45n teichoic acid-glucose substituted  (cytosol)

201. 4-amino-2-methyl-5-phosphomethylpyrimidine synthetase (rxn10095_c0)
   H2O + AIR => 2 Formate + 4 H+ + 4-Amino-5-phosphomethyl-2-methylpyrimidine  (cytosol)

202. RXN-7678 (rxn30917_c0)
   Chlorophyll b + NADP => 7(1)-Hydroxychlorophyll a + NADPH + O2  (cytosol)